Drug metabolism in Mycobacterium avium subsp paratuberculosis K 10
Subsystem of AGORA2 Mycobacterium avium subsp paratuberculosis K 10, a genome-scale metabolic model of Mycobacterium avium subsp paratuberculosis K 10, version 2.01. It holds 6 reactions and 3 genes.
Reactions are grouped by the subsystem they have in other AGORA2 strains.

1. 5-aminosalicylic acid acetylation
   5-Aminosalicylic Acid (Mesalamine) + Acetyl-CoA => N-Acetyl-5-Aminosalicylic Acid + CoA  (cytoplasm)
   Genes: 262316.17.531_47.peg

2. Chloramphenicol Microbiota nitroreduction
   Chloramphenicol + H+ + NADPH <=> H2O + NADP+ + Nitrosochloramphenicol  (cytoplasm)
   Genes: 262316.17.786.peg

3. Clonazepam Microbiota nitroreduction
   Clonazepam + 3 H+ + 3 NADPH <=> 7-Aminoclonazepam + 2 H2O + 3 NADP+  (cytoplasm)
   Genes: 262316.17.786.peg

4. Cytidine Deaminase (Gemcitabine)
   Gemcitabine + H2O + H+ => 2,2-Difluorodeoxyuridine + Ammonium  (cytoplasm)
   Genes: 262316.17.3655.peg

5. 5-aminosalicylic acid acetylation
   Acetyl-CoA + Isoniazid <=> N-Acetylisoniazid + CoA  (cytoplasm)
   Genes: 262316.17.531_47.peg

6. Nitrazepam Microbiota nitroreduction
   3 H+ + 3 NADPH + Nitrazepam, Benzalin, Neozepam <=> 7-Amino Nitrozepam + 2 H2O + 3 NADP+  (cytoplasm)
   Genes: 262316.17.786.peg